One subsystem of Path2Models BMID000000140277, a genome-scale metabolic model of Streptomyces violaceusniger Tu 4113: 28 reactions and 96 genes.
The model assigns no subsystems; reactions are grouped by the KEGG pathway of their KEGG reaction, so a group may be only a fragment of its pathway. Arrows are two-way because the pipeline did not curate directions.

- H2O + crotonoyl-CoA(4-) <=> (S)-3-hydroxybutanoyl-CoA(4-) in the intracellular. (S)-3-Hydroxybutanoyl-CoA hydro-lyase (EC 4.2.1.-, 4.2.1.116, 4.2.1.17, 4.2.1.55), encoded by Strvi_2826 or Strvi_3824 or Strvi_4082 or Strvi_5548 or Strvi_5754 or Strvi_6046 or Strvi_8710 or MetaCyc_GHK6_748_MONOMER or MetaCyc_GHK6_763_MONOMER or MetaCyc_GHK6_1236_MONOMER or MetaCyc_GHK6_1570_MONOMER or MetaCyc_GHK6_2334_MONOMER or MetaCyc_GHK6_2627_MONOMER or MetaCyc_GHK6_3123_MONOMER or MetaCyc_GHK6_3131_MONOMER or MetaCyc_GHK6_3618_MONOMER or MetaCyc_GHK6_3876_MONOMER or MetaCyc_GHK6_4146_MONOMER or MetaCyc_GHK6_4693_MONOMER or MetaCyc_GHK6_5341_MONOMER or MetaCyc_GHK6_5550_MONOMER or MetaCyc_GHK6_5842_MONOMER or MetaCyc_GHK6_6073_MONOMER or MetaCyc_GHK6_6731_MONOMER or MetaCyc_GHK6_8344_MONOMER or MetaCyc_GHK6_8531_MONOMER.
- H(+) + NADH(2-) + acetoacetyl-CoA(4-) <=> (S)-3-hydroxybutanoyl-CoA(4-) + NAD(+) in the intracellular. (S)-3-Hydroxybutanoyl-CoA:NAD+ oxidoreductase (EC 1.1.1.157, 1.1.1.211, 1.1.1.35), encoded by Strvi_2826 or Strvi_0295 or Strvi_1044 or Strvi_1690 or Strvi_2505 or Strvi_2932 or Strvi_4412 or Strvi_5876 or Strvi_6280 or Strvi_6781.
- (R)-3-hydroxybutanoyl-CoA(4-) <=> (S)-3-hydroxybutanoyl-CoA(4-) in the intracellular. (S)-3-Hydroxybutanoyl-CoA 3-epimerase (EC 5.1.2.3), encoded by Strvi_2826.
- H(+) + acetoacetyl-CoA(4-) + NADPH <=> (S)-3-hydroxybutanoyl-CoA(4-) + NADP(+) in the intracellular. (S)-3-Hydroxybutanoyl-CoA:NADP+ oxidoreductase (EC 1.1.1.157, 1.1.1.35), encoded by Strvi_0295 or Strvi_1044 or Strvi_1690 or Strvi_2505 or Strvi_2932 or Strvi_4412 or Strvi_5876 or Strvi_6280 or Strvi_6781 or Strvi_2826.
- 2 H(+) + succinate(2-) + NADPH <=> 4-oxobutanoate + H2O + NADP(+) in the intracellular. Succinate-semialdehyde:NADP+ oxidoreductase (EC 1.2.1.16, 1.2.1.79), encoded by Strvi_4065 or Strvi_4316 or Strvi_4576 or Strvi_8681 or MetaCyc_GHK6_3859_MONOMER.
- H(+) + butanal + NADPH <=> butan-1-ol + NADP(+) in the intracellular. R03545 (EC 1.1.1.-), no gene assigned.
- H(+) + NADH(2-) + butanal <=> butan-1-ol + NAD(+) in the intracellular. R03544 (EC 1.1.1.-), no gene assigned.
- (R)-3-hydroxybutanoate + NAD(+) <=> H(+) + NADH(2-) + acetoacetate in the intracellular. (R)-3-Hydroxybutanoate:NAD+ oxidoreductase (EC 1.1.1.30), encoded by Strvi_5785 or MetaCyc_GHK6_5581_MONOMER.
- acetoacetate + acetyl-CoA(4-) <=> (3S)-3-hydroxy-3-methylglutaryl-CoA(5-) in the intracellular. (S)-3-hydroxy-3-methylglutaryl-CoA acetoacetate-lyase (acetyl-CoA-forming) (EC 4.1.3.4), encoded by Strvi_8096.
- diphosphate(3-) + acetoacetyl-CoA(4-) + AMP <=> CoA + acetoacetate + ATP in the intracellular. Acetoacetate:CoA ligase (AMP-forming) (EC 6.2.1.16), encoded by Strvi_5698.
- 2 H(+) + NADH(2-) + succinate(2-) <=> 4-oxobutanoate + H2O + NAD(+) in the intracellular. Succinate-semialdehyde:NAD+ oxidoreductase (EC 1.2.1.16, 1.2.1.24), encoded by Strvi_4065 or Strvi_4316 or Strvi_4576 or Strvi_8681 or MetaCyc_GHK6_3859_MONOMER.
- H(+) + NADH(2-) + butanoyl-CoA <=> butanal + CoA + NAD(+) in the intracellular. butanal:NAD+ oxidoreductase (CoA-acylating) (EC 1.2.1.10, 1.2.1.57), encoded by Strvi_3231.
- (R)-malate(2-) + NAD(+) <=> NADH(2-) + CO(2) + pyruvate in the intracellular. (R)-Malate:NAD+ oxidoreductase (decarboxylating) (EC 1.1.1.83), encoded by Strvi_4858.
- H(+) + L-glutamate <=> CO(2) + 4-aminobutanoate in the intracellular. L-glutamate 1-carboxy-lyase (4-aminobutanoate-forming) (EC 4.1.1.15, 4.1.1.19), encoded by Strvi_8912 or MetaCyc_GHK6_8734_MONOMER.
- 4-oxobutanoate + L-glutamate <=> 4-aminobutanoate + 2-oxoglutarate in the intracellular. 4-aminobutanoate:2-oxoglutarate aminotransferase (EC 2.6.1.19), encoded by Strvi_2009 or Strvi_2477 or Strvi_4064 or MetaCyc_GHK6_1791_MONOMER.
- 4-oxobutanoate + L-alanine zwitterion <=> 4-aminobutanoate + pyruvate in the intracellular. 4-aminobutyrate transaminase (pyruvate dependent) (EC 2.6.1.-, 2.6.1.96), encoded by Strvi_2009 or Strvi_2477 or Strvi_4064.
- H(+) + 2 pyruvate <=> CO(2) + 2-acetyllactate in the intracellular. pyruvate:pyruvate acetaldehydetransferase (decarboxylating) (EC 2.2.1.6, 4.1.3.18), encoded by Strvi_1864 or Strvi_1865 or Strvi_1991 or Strvi_2641 or Strvi_2785 or MetaCyc_GHK6_1642_MONOMER.
- H(+) + CO(2) + reduced ferredoxin + acetyl-CoA(4-) <=> CoA + oxidized ferredoxin + pyruvate in the intracellular. pyruvate:ferredoxin 2-oxidoreductase (CoA-acetylating) (EC 1.2.7.-, 1.2.7.1), encoded by Strvi_0298 or Strvi_0299 or Strvi_0300 or Strvi_0311 or Strvi_0312 or Strvi_0313 or Strvi_2384 or Strvi_4019 or Strvi_4075 or Strvi_7257 or Strvi_7260 or Strvi_7525 or Strvi_8536.
- CoA + pyruvate <=> acetyl-CoA(4-) + formate in the intracellular. Acetyl-CoA:formate C-acetyltransferase (EC 1.97.1.4, 2.3.1.54), encoded by Strvi_0298 or Strvi_0299 or Strvi_0300 or Strvi_0311 or Strvi_0312 or Strvi_0313 or Strvi_2384 or Strvi_4019 or Strvi_4075 or Strvi_7257 or Strvi_7260 or Strvi_7525 or Strvi_8536.
- CoA + acetoacetyl-CoA(4-) <=> 2 acetyl-CoA(4-) in the intracellular. Acetyl-CoA:acetyl-CoA C-acetyltransferase (EC 2.3.1.16, 2.3.1.9), encoded by Strvi_1703 or Strvi_2825 or Strvi_3338 or Strvi_3832 or Strvi_5751 or Strvi_7418 or Strvi_8489.
- H(+) + 2-hydroxyglutarate(2-) + acetyl-CoA(4-) <=> acetate + 2-Hydroxyglutaryl-CoA in the intracellular. (E)-Glutaconate CoA-transferase (EC 2.8.3.12), encoded by Strvi_7683 or Strvi_7684.
- acetyl-CoA(4-) + butyrate <=> butanoyl-CoA + acetate in the intracellular. Butanoyl-CoA:acetate CoA-transferase (EC 2.8.3.8), no gene assigned.
- H(+) + crotonoyl-CoA(4-) + FADH2 <=> H(+) + butanoyl-CoA + FAD in the intracellular. Butanoyl-CoA:oxygen 2-oxidoreductase (EC 1.3.3.6, 1.3.8.1, 1.3.8.7, 1.3.99.-, 1.3.99.2, 1.3.99.3), encoded by Strvi_3334 or Strvi_6734 or Strvi_0232.
- H(+) + NADH(2-) + crotonoyl-CoA(4-) <=> butanoyl-CoA + NAD(+) in the intracellular. Butanoyl-CoA:(acceptor) 2,3-oxidoreductase (EC 1.3.1.44, 1.3.8.1, 1.3.99.2), encoded by Strvi_0232 or Strvi_3334 or Strvi_6734 or MetaCyc_GHK6_2287_MONOMER or MetaCyc_GHK6_3604_MONOMER.
- H(+) + crotonoyl-CoA(4-) + NADPH <=> butanoyl-CoA + NADP(+) in the intracellular. butanoyl-CoA:NADP+ 2,3-oxidoreductase (EC 1.3.1.86), no gene assigned.
- succinate(2-) + Ubiquinone <=> Ubiquinol + fumarate(2-) in the intracellular. Succinate:ubiquinone oxidoreductase (EC 1.3.5.1), encoded by Strvi_1410 or Strvi_1411 or Strvi_5399 or Strvi_5400 or Strvi_5401 or Strvi_8615 or Strvi_8616 or Strvi_8617 or Strvi_8618.
- fumarate(2-) <=> maleate(2-) in the intracellular. Maleate cis-trans-isomerase (EC 5.2.1.1), encoded by Strvi_4758 or Strvi_8170.
- H2O + crotonoyl-CoA(4-) <=> (R)-3-hydroxybutanoyl-CoA(4-) in the intracellular. (3R)-3-Hydroxybutanoyl-CoA hydro-lyase (EC 1.1.1.36, 4.2.1.55), no gene assigned.

Genes: Strvi_2826, Strvi_0295, Strvi_1044, Strvi_1690, Strvi_2505, Strvi_2932, Strvi_4412, Strvi_5876, Strvi_6280, Strvi_6781, Strvi_3824, Strvi_4082, Strvi_5548, Strvi_5754, Strvi_6046, Strvi_8710, MetaCyc_GHK6_748_MONOMER, MetaCyc_GHK6_763_MONOMER, MetaCyc_GHK6_1236_MONOMER, MetaCyc_GHK6_1570_MONOMER, MetaCyc_GHK6_2334_MONOMER, MetaCyc_GHK6_2627_MONOMER, MetaCyc_GHK6_3123_MONOMER, MetaCyc_GHK6_3131_MONOMER, MetaCyc_GHK6_3618_MONOMER, MetaCyc_GHK6_3876_MONOMER, MetaCyc_GHK6_4146_MONOMER, MetaCyc_GHK6_4693_MONOMER, MetaCyc_GHK6_5341_MONOMER, MetaCyc_GHK6_5550_MONOMER, MetaCyc_GHK6_5842_MONOMER, MetaCyc_GHK6_6073_MONOMER, MetaCyc_GHK6_6731_MONOMER, MetaCyc_GHK6_8344_MONOMER, MetaCyc_GHK6_8531_MONOMER, Strvi_3334, Strvi_6734, Strvi_0232, Strvi_1703, Strvi_2825, Strvi_3338, Strvi_3832, Strvi_5751, Strvi_7418, Strvi_8489, Strvi_8096, Strvi_5785, MetaCyc_GHK6_5581_MONOMER, Strvi_4065, Strvi_4316, Strvi_4576, Strvi_8681, MetaCyc_GHK6_3859_MONOMER, Strvi_2009, Strvi_2477, Strvi_4064, MetaCyc_GHK6_1791_MONOMER, Strvi_8912, MetaCyc_GHK6_8734_MONOMER, Strvi_1864, Strvi_1865, Strvi_1991, Strvi_2641, Strvi_2785, MetaCyc_GHK6_1642_MONOMER, Strvi_5698, Strvi_3231, Strvi_4858, Strvi_4758, Strvi_8170, Strvi_7683, Strvi_7684, MetaCyc_GHK6_2287_MONOMER, MetaCyc_GHK6_3604_MONOMER, Strvi_0298, Strvi_0299, Strvi_0300, Strvi_0311, Strvi_0312, Strvi_0313, Strvi_2384, Strvi_4019, Strvi_4075, Strvi_7257, Strvi_7260, Strvi_7525, Strvi_8536, Strvi_1410, Strvi_1411, Strvi_5399, Strvi_5400, Strvi_5401, Strvi_8615, Strvi_8616, Strvi_8617, Strvi_8618

Subsystem: Butanoate metabolism